Exchange and demand reactions in an organism or community that the file does not name
Subsystem of iAL1006 (Fxe/biomodels), a genome-scale metabolic model of an organism or community that the file does not name. It holds 160 reactions.

Boundary reactions, extracellular, enters the system: raffinose; heptadecenoate; FMN; decanoate; gamma-aminobutyrate; L-isoleucine; starch; uracil; L-threonine; beta-D-glucose; D-glucosamine; D-glucono-1,5-lactone; L-citrulline; O2; alpha,alpha-trehalose; xylitol; H2S; D-arabinitol; valerate; hexadecadienoate; L-arabinitol; alpha-D-glucose; mannans; melibiose; myristate; quinolinate; nicotinamide; octadecatrienoate; D-mannitol; NH3; phenylacetate; L-2-aminoadipate; D-arabinose; L-glutamine; glutathione; thiamin; myo-inositol; icosanoate; succinate; hypoxanthine; L-ribulose; L-phenylalanine; L-arginine; L-homocysteine; 1,3-beta-D-glucan; oxalate; octadecenoate; octadecadienoate; L-cysteine; heptadecanoate; anthranilate; L-lysine; L-tryptophan; phosphate; L-aspartate; L-proline; nonanoate; L-glutamate; hexanoate; 2-oxoglutarate; D-mannose; cellobiono-1,5-lactone; lactose; L-leucine; D-xylose; (S)-malate; butyrate; L-arabinose; glycine; cellulose; stearate; palmitate; xylans; acetate; D-ribose; glycogen; pentadecanoate; pimelate; sulfite; octanoate; L-serine; methanol; D-galactose; glycolate; beta-alanine; phenoxyacetate; chitobiose; cyanate; L-ornithine; sucrose; fumarate; xanthine; nitrite; (S)-lactate; cytosine; guanine; glycerol; isocitrate; maltose; L-alanine; L-valine; 4-aminobenzoate; L-tyrosine; adenine; N-acetyl-D-glucosamine; alpha-L-arabinan; H2O2; L-histidine; hexadecenoate; choline; cellobiose; laurate; ethanol; oxaloacetate; sulfur; formate; alpha-D-glucose; maltotriose; ethylnitronate; L-sorbose; chitin; L-methionine; nitrate; D-fructose; pyruvate; uridine; L-iditol; 4-hydroxyphenoxyacetate; heptanoate; sulfate; chitosan; propionate; L-asparagine.

Boundary reactions, extracellular, leaves the system: artificial protein; CO2; biomass; 6-aminopenicillanate; citrate; 4-hydroxyphenoxymethylpenicillin; 2-oxy-but-3-enoate; H2O; D-gluconate; 8-hydroxypenillic acid; benzylpenicillin; isopenicillin N; L-dopaquinone; phenoxymethylpenicillin; L-cystine; octanoylpenicillin; benzylpenicilloic acid; 2-hydroxybenzylpenicillin; artificial penicillin; hexanoylpenicillin; phenoxymethylpenicilloic acid; N-[L-5-amino-5-carboxypentanoyl]-L-cysteinyl-D-valine; 6-oxopiperidine-2-carboxylate.

Boundary reactions, cytosol, leaves the system: glycine betaine; aminoacetaldehyde.

Boundary reactions, cytosol, enters the system: nicotinate.

Boundary reactions, extracellular, both ways: urea.